One subsystem of Cecum.out.p_ctg.gfa.seq.fa.len.linear.fa.bin.684 (ParkinsonLab/ChickenGIT_modeling), a genome-scale metabolic model of an organism or community that the file does not name: 12 reactions and 2 genes.

1. ATP:2'-deoxy-5-hydroxymethylcytidine-5'-diphosphate phosphotransferase, EC 2.7.4.6
   ATP + 2'-Deoxy-5-hydroxymethylcytidine-5'-diphosphate ⇌ ADP + 2'-Deoxy-5-hydroxymethylcytidine-5'-triphosphate  (cytosol)
   Genes: sequence_11_14347_13709 or sequence_5_97095_97733

2. ATP:UDP phosphotransferase, EC 2.7.4.6
   ATP + UDP ⇌ ADP + UTP  (cytosol)
   Genes: sequence_11_14347_13709 or sequence_5_97095_97733

3. ATP:GDP phosphotransferase, EC 2.7.4.6
   ATP + GDP ⇌ ADP + GTP  (cytosol)
   Genes: sequence_11_14347_13709 or sequence_5_97095_97733

4. ATP:nucleoside-diphosphate phosphotransferase, EC 2.7.4.6
   ATP + NDP ⇌ ADP + NTP  (cytosol)
   Genes: sequence_11_14347_13709 or sequence_5_97095_97733

5. ATP:CDP phosphotransferase, EC 2.7.4.6
   ATP + CDP ⇌ ADP + CTP  (cytosol)
   Genes: sequence_11_14347_13709 or sequence_5_97095_97733

6. ATP:IDP phosphotransferase, EC 2.7.4.6
   ATP + IDP ⇌ ADP + ITP  (cytosol)
   Genes: sequence_11_14347_13709 or sequence_5_97095_97733

7. ATP:dADP phosphotransferase, EC 2.7.4.6
   ATP + dADP ⇌ ADP + dATP  (cytosol)
   Genes: sequence_11_14347_13709 or sequence_5_97095_97733

8. ATP:dGDP phosphotransferase, EC 2.7.4.6
   ATP + dGDP ⇌ ADP + dGTP  (cytosol)
   Genes: sequence_11_14347_13709 or sequence_5_97095_97733

9. ATP:dTDP phosphotransferase, EC 2.7.4.6
   ATP + dTDP ⇌ ADP + TTP  (cytosol)
   Genes: sequence_11_14347_13709 or sequence_5_97095_97733

10. ATP:dCDP phosphotransferase, EC 2.7.4.6
   ATP + dCDP ⇌ ADP + dCTP  (cytosol)
   Genes: sequence_11_14347_13709 or sequence_5_97095_97733

11. ATP:dUDP phosphotransferase, EC 2.7.4.6
   ATP + dUDP ⇌ ADP + dUTP  (cytosol)
   Genes: sequence_11_14347_13709 or sequence_5_97095_97733

12. ATP:dIDP phosphotransferase, EC 2.7.4.6
   ATP + dIDP ⇌ ADP + dITP  (cytosol)
   Genes: sequence_11_14347_13709 or sequence_5_97095_97733

Genes: sequence_11_14347_13709, sequence_5_97095_97733

Subsystem: adenosine deoxyribonucleotides de novo biosynthesis II